Nucleotide salvage pathway in Klebsiella pneumoniae subsp pneumoniae KPNIH1
Subsystem of AGORA2 Klebsiella pneumoniae subsp pneumoniae KPNIH1, a genome-scale metabolic model of Klebsiella pneumoniae subsp pneumoniae KPNIH1, version 2.01. It holds 4 reactions and 6 genes.
Reactions are grouped by the subsystem they have in other AGORA2 strains.

- Adenine + 5-Phospho-alpha-D-ribose 1-diphosphate -> AMP + Diphosphate in the cytoplasm. Adenine Phosphoribosyltransferase (EC 2.4.2.7, 2.4.2.8), encoded by WP_002892145.1 or KPNIH1_RS06240. Rhea 16612; KEGG R00190; MetaNetX MNXR95482.
- Guanine + 5-Phospho-alpha-D-ribose 1-diphosphate -> GMP + Diphosphate in the cytoplasm. Guanine Phosphoribosyltransferase (EC 2.4.2.22, 2.4.2.7, 2.4.2.8), encoded by KPNIH1_RS04540 or KPNIH1_RS05150. Rhea 25427; KEGG R01229; MetaNetX MNXR100409.
- Hypoxanthine + 5-Phospho-alpha-D-ribose 1-diphosphate -> IMP + Diphosphate in the cytoplasm. Hypoxanthine Phosphoribosyltransferase (Hypoxanthine) (EC 2.4.2.8), encoded by KPNIH1_RS04540. Rhea 17976; KEGG R01132; MetaNetX MNXR100752.
- 5-Phospho-alpha-D-ribose 1-diphosphate + uracil -> Diphosphate + UMP in the cytoplasm. uracil phosphoribosyltransferase (EC 2.4.2.9), encoded by unknown gene and (KPNIH1_RS19645 or WP_002913827.1). KEGG R00966; MetaNetX MNXR105142.